Longevity regulating pathway - multiple species in Yarrowia lipolytica
Subsystem of v4.1.2 (Halion1/dFBA-Y.lipo), a genome-scale metabolic model of Yarrowia lipolytica. It holds 5 reactions and 7 genes.

- ATP → 3',5'-cyclic AMP + diphosphate in the cytoplasm. adenylate cyclase (EC 4.6.1.1), encoded by YALI0B18759g. KEGG R00089. Reaction included due to orthology with S. cerevisiae gene, added by getModelFromHomology
- 2 hydrogen peroxide → 2 H2O + oxygen in the cytoplasm. catalase (EC 1.11.1.6), encoded by YALI0E34265g or YALI0E34749g or YALI0F30987g. PMID 3536508.
- 2 hydrogen peroxide → 2 H2O + oxygen in the peroxisome. catalase (EC 1.11.1.6), encoded by YALI0E34265g or YALI0E34749g or YALI0F30987g. PMID 9931255.
- H2O + NAD → ADP-ribose + H+ + nicotinamide in the nucleus. NAD nucleosidase nuclear (EC 3.5.1.-), encoded by YALI0C23034g or YALI0F11583g. PMID 17482543. KEGG R00102. Reaction included due to orthology and bidirectional BLAST with S. cerevisiae gene, added by getModelFromHomology
- H2O + nicotinamide → ammonium + nicotinate in the cytoplasm. nicotinamidase (EC 3.5.1.19), encoded by YALI0A21153g. Reaction included due to orthology and bidirectional BLAST with S. cerevisiae gene, added by getModelFromHomology